Transport of unknown mechanism in an organism or community that the file does not name
Subsystem of 1334 (emmaatlls/git_repository_emma), a genome-scale metabolic model of an organism or community that the file does not name. It holds 1 reaction.
The model file names no subsystems; reactions are grouped by the subsystem or pathway that their identifiers have in BiGG, VMH, KEGG or MetaCyc, so a group may be only a fragment of its pathway.

Boundary reactions, extracellular space, both ways: Succinate.